Pathway: ABC transporters - Staphylococcus aureus subsp. aureus ST228/16035 (MRSA)
KEGG pathway sauq02010
Organism: Staphylococcus aureus subsp. aureus ST228/16035 (MRSA) (Prokaryotes > Bacteria > Bacilli > Staphylococcus)
Genes are placed on KEGG's reference pathway by orthology. The organism may not use every step.
Only part of this genome's gene assignments is listed here.
Class: Environmental Information Processing > Membrane transport

Interactions and regulation (reference wiring, genes placed by orthology)
- Orthophosphate is linked to the complex of pstB + SAI4T8_1010010 [pstA] + pstC + pstS (relation type not given).
- Orthophosphoric monoester is linked to the complex of SAI4T8_1000970 [phnC] + SAI4T8_1000950 [phnE]/SAI4T8_1000960 [phnE] + SAI4T8_1000980 [phnD] (relation type not given).
- Teichoic acid is linked to the complex of SAI4T8_1004910 [tagH]/SAI4T8_1014180 [tagH] + tagG/SAI4T8_1014170 [tagG] (relation type not given).
- Hemine is linked to the complex of SAI4T8_1017490 [hrtA] + SAI4T8_1017500 [hrtB] (relation type not given).
- Spermidine/Putrescine is linked to the complex of potA + potB + potC + potD (relation type not given).
- Molybdate is linked to the complex of modC + modB + modA (relation type not given).
- L-Cystine is linked to the complex of SAI4T8_1017880 [tcyC] + SAI4T8_1017890 [tcyB] + SAI4T8_1017900 [tcyA] (relation type not given).
- Bacitracin is linked to the complex of vraD + vraE (relation type not given).
- L-Arginine/L-Lysine/L-Histidine is linked to the complex of SAI4T8_1013760 [artQ] + glnQ (relation type not given).
- Maltose/Maltodextrin is linked to msmX (relation type not given).
- Betaine/Choline/L-Proline is linked to the complex of opuCA/SAI4T8_1005590 [opuA] + opuCD/opuCB + opuCC/SAI4T8_1005600 [opuC] (relation type not given).
- Galactose oligosaccharide/Cyclomaltodextrin/Maltodextrin is linked to the complex of msmX + SAI4T8_1001630 [ganQ] + SAI4T8_1001620 [ganP] + SAI4T8_1001610 [cycB] (relation type not given).
- Bacitracin is linked to the complex of SAI4T8_1019620 [braD] + SAI4T8_1019610 [braE] (relation type not given).
- Colistin sulfate/Polymyxin B is linked to the complex of SAI4T8_1005110 [vraF] + vraG (relation type not given).
- Melibiose/Raffinose/Isomaltotriose is linked to msmX (relation type not given).
- Mannitol/D-Sorbitol is linked to msmX (relation type not given).
- D-Methionine is linked to the complex of SAI4T8_1003370 [metN]/SAI4T8_1006350 [metN] + SAI4T8_1003380 [metI]/SAI4T8_1006360 [metI] + SAI4T8_1003390 [metQ]/SAI4T8_1006370 [metQ] (relation type not given).
- Sucrose/Maltose/alpha,alpha-Trehalose is linked to msmX (relation type not given).
- Oligopeptide is linked to the complex of oppF + oppD + SAI4T8_1006920 [oppC] + oppB + SAI4T8_1006950 [oppA] (relation type not given).
- Nickel(2+) is linked to the complex of SAI4T8_1018340 [nikE] + SAI4T8_1018350 [nikD] + SAI4T8_1018360 [nikC] + SAI4T8_1018370 [nikB] + SAI4T8_1018380 [nikA] (relation type not given).
- Cellobiose is linked to msmX (relation type not given).
- alpha-1,5-L-Arabinobiose/alpha-1,5-L-Arabinotriose/alpha-1,5-L-Arabinotetraose is linked to msmX (relation type not given).
- Chitobiose is linked to msmX (relation type not given).
- Fe(III)dicitrate is linked to the complex of SAI4T8_1016200 [fecB] + SAI4T8_1016190 [fecC] + SAI4T8_1016180 [fecD] (relation type not given).
- Manganese is linked to the complex of SAI4T8_1004870 [mntA] + SAI4T8_1004860 [mntB] + SAI4T8_1004850 [mntC] (relation type not given).
- D-Glucose/D-Mannose is linked to msmX (relation type not given).
- Zinc cation is linked to the complex of mreA + SAI4T8_1011280 [znuB] + SAI4T8_1017840 [znuA] (relation type not given).
- Biotin is linked to SAI4T8_1016860 [bioY] (relation type not given).
- Biotin is linked to the complex of ecfT/SAI4T8_1007630 [ecfT]/SAI4T8_1020160 [ecfT] + SAI4T8_1016530 [ecfA1] + SAI4T8_1016860 [bioY] + ecfA1 (relation type not given).

Genes
- modC (SAI4T8_1016810): Molybdenum transport ATP-binding protein [K02017; EC 7.3.2.5]
- modB (SAI4T8_1016820): Probable molybdenum transport permease [K02018]
- modA (SAI4T8_1016830): Molybdate-binding protein [K02020]
- pstB (SAI4T8_1010000): Phosphate ABC superfamily ATP binding cassette transporter, ABC protein [K02036; EC 7.3.2.1]
- pstC (SAI4T8_1010020): Phosphate ABC superfamily ATP binding cassette transporter, membrane protein [K02037]
- SAI4T8_1010010: Similar to phosphate ABC transporter [K02038]
- pstS (SAI4T8_1010030): Phosphate-binding protein pstS [K02040]
- SAI4T8_1000970: Phosphonate ABC transporter, ATPase subunit [K02041; EC 7.3.2.2]
- SAI4T8_1000950: Phosphonates transport permease [K02042]
- SAI4T8_1000960: Phosphonates transport permease [K02042]
- SAI4T8_1000980: Alkylphosphonate ABC transporter [K02044]
- SAI4T8_1003370: ABC transporter related [K02071]
- SAI4T8_1006350: ABC transporter related [K02071]
- SAI4T8_1003380: ABC transporter permease protein [K02072]
- SAI4T8_1006360: Similar to ABC transporter, permease protein homolog [K02072]
- SAI4T8_1003390: Lipoprotein [K02073]
- SAI4T8_1006370: Lipoprotein [K02073]
- SAI4T8_1017900: ABC transporter (Periplasmic amino acid-binding protein) [K02424]
- SAI4T8_1016860: Similar to biotin biosynthesis protein [K03523]
- SAI4T8_1005600: ABC-type proline/glycine betaine transport systems,permease component [K05845]
- opuCC (SAI4T8_1018200): Glycine betaine/carnitine/choline ABC transporter [K05845]
- opuCD (SAI4T8_1018190): Probable glycine betaine/carnitine/choline ABC transporter [K05846]
- opuCB (SAI4T8_1018210): Probable glycine betaine/carnitine/choline ABC transporter [K05846]
- SAI4T8_1005590: Similar to choline transport ATP-binding protein [K05847; EC 7.6.2.9]
- opuCA (SAI4T8_1018220): Glycine betaine/choline ABC superfamily ATP binding cassette transporter, ABC protein [K05847; EC 7.6.2.9]
- rbsD (SAI4T8_1002090): D-ribose pyranase [K06726; EC 5.4.99.62]
- tagG (SAI4T8_1004920): Teichoic acid translocation permease protein [K09692]
- SAI4T8_1014170: Putative Similar to teichoic acid transport protein tagG [K09692]
- SAI4T8_1004910: ABC transporter related [K09693; EC 7.5.2.4]
- SAI4T8_1014180: Similar to teichoic acid translocation ATP-binding protein [K09693; EC 7.5.2.4]
- SAI4T8_1017500: Putative hemin transport system permease protein hrtB [K09813]
- SAI4T8_1017490: Putative hemin import ATP-binding protein HrtA [K09814; EC 7.6.2.-]
- SAI4T8_1017840: Similar to Zn-binding lipoprotein adcA [K09815]
- SAI4T8_1011280: ABC-3 protein [K09816]
- mreA (SAI4T8_1011290): ABC transporter ATP-binding protein [K09817; EC 7.2.2.20]
- SAI4T8_1017890: ABC transporter ATP-binding protein [K10009]
- SAI4T8_1017880: ABC transporter (ATP binding subunit) [K10010; EC 7.4.2.1]
- msmX (SAI4T8_1001600): Multiple sugar-binding transport ATP-binding protein [K10112; EC 7.5.2.-]
- oppF (SAI4T8_1006940): Oligopeptide ABC superfamily ATP binding cassette transporter, ABC protein [K10823]
- SAI4T8_1018340: Oligopeptide transporter putative ATPase domain [K10824; EC 7.2.2.11]
- potD (SAI4T8_1007840): Spermidine/putrescine-binding protein homolog [K11069]
- potC (SAI4T8_1007830): Spermidine/putrescine ABC transporter homolog [K11070]
- potB (SAI4T8_1007820): Spermidine/putrescine ABC transporter homolog [K11071]
- potA (SAI4T8_1007810): Putrescine/spermidine ABC transporter ATPase [K11072; EC 7.6.2.11]
- vraD (SAI4T8_1020320): VraD protein [K11631]
- vraE (SAI4T8_1020330): VraE protein [K11632]
- SAI4T8_1018050: Putative ABC transporter, ATP-binding protein [K14698; EC 7.-.-.-]
- SAI4T8_1018040: Putative ABC transporter, ATP-binding protein [K14699; EC 7.-.-.-]
- SAI4T8_1006950: Similar to peptide binding protein OppA [K15580]
- oppB (SAI4T8_1006910): Oligopeptide transport system permease protein [K15581]
- SAI4T8_1006920: Oligopeptide transport system permease protein OppC [K15582]
- oppD (SAI4T8_1006930): Oligopeptide transport system ATP-binding protein OppD homologue [K15583]
- SAI4T8_1018380: Oligopeptide transporter putative substrate binding domain [K15584]
- SAI4T8_1018370: Oligopeptide transporter putative membrane permease domain [K15585]
- SAI4T8_1018360: Oligopeptide transporter putative membrane permease domain [K15586]
- SAI4T8_1018350: Oligopeptide transporter putative ATPase domain [K15587; EC 7.2.2.11]
- SAI4T8_1001610: Similar to maltose/maltodextrin transport system [K15770]
- SAI4T8_1001620: Maltose/maltodextrin transport permease homologue [K15771]
- SAI4T8_1001630: Maltose/maltodextrin transport permease homologue [K15772]
- SAI4T8_1005310: Similar to ABC transporter [K16012]
- SAI4T8_1005300: Putative uncharacterized protein [K16013]
- SAI4T8_1007630: Putative uncharacterized protein [K16785]
- ecfT (SAI4T8_1016510): Energy-coupling factor transporter transmembrane protein EcfT [K16785]
- SAI4T8_1020160: Similar to cobalt transport family protein [K16785]
- SAI4T8_1016530: ABC transporter related [K16786; EC 7.-.-.-]
- ecfA1 (SAI4T8_1016520): Energy-coupling factor transporter ATP-binding protein EcfA 1 [K16787; EC 7.-.-.-]
- SAI4T8_1018830: Putative Antibiotic transport system permease [K16916]
- SAI4T8_1018820: Similar to ABC transporter (ATP-binding protein) homolog yydI [K16917]
- SAI4T8_1013760: Polar amino acid ABC transporter, inner membrane subunit [K17077]
- abcA (SAI4T8_1004960): ABC superfamily ATP binding cassette transporter,ABC protein [K18104; EC 7.6.2.2]
- SAI4T8_1005110: ABC transporter, ATP-binding protein [K19079]
- vraG (SAI4T8_1005120): ABC transporter permease [K19080]
- SAI4T8_1019620: Similar to ABC transporter (ATP-binding protein) [K19083]
- SAI4T8_1019610: Similar to ABC transporter (ATP-binding protein) [K19084]
- SAI4T8_1004870: Similar to ABC transporter ATP-binding protein [K19973; EC 7.2.2.5]
- SAI4T8_1004850: Lipoprotein [K19975]
- SAI4T8_1004860: Putative uncharacterized protein SA0588 [K19976]
- glnQ (SAI4T8_1013750): Glutamate ABC superfamily ATP binding cassette transporter, ABC protein [K23060; EC 7.4.2.1]
- SAI4T8_1016200: Iron complex transport system substrate-binding protein [K23181]
- SAI4T8_1016180: Ferrichrome ABC transporter [K23182]
- SAI4T8_1016190: Similar to ferrichrome ABC transporter [K23183]
